Parabacteroides merdae ATCC 43184 (medlocklab/iterative_pfba): genome-scale metabolic model of Parabacteroides merdae ATCC 43184
File P. merdae.sbml in the GitHub repository medlocklab/iterative_pfba.

The model has 1077 reactions, 1177 metabolites and 589 genes. Metabolites by compartment: cytosol 1118, extracellular 59.
The model file names no subsystems; reactions are grouped by the subsystem or pathway that their identifiers have in BiGG, VMH, KEGG or MetaCyc, so a group may be only a fragment of its pathway.

Subsystems (reactions, genes):
- Reactions with no subsystem: 291, 223
- Transport: 63, 31
- Exchange and demand reactions: 60, 0
- Purine metabolism: 45, 34
- Pyrimidine metabolism: 28, 30
- Porphyrin and chlorophyll metabolism: 24, 12
- Arginine and proline metabolism: 21, 18
- Glycine, serine and threonine metabolism: 21, 25
- Fatty acid biosynthesis: 21, 12
- Lipopolysaccharide biosynthesis: 18, 12
- Glycolysis / Gluconeogenesis: 17, 21
- Phenylalanine, tyrosine and tryptophan biosynthesis: 17, 17
- Alanine, aspartate and glutamate metabolism: 16, 25
- Amino sugar and nucleotide sugar metabolism: 16, 25
- Pentose phosphate pathway: 15, 17
- Pentose and glucuronate interconversions: 14, 17
- Histidine metabolism: 14, 13
- Terpenoid backbone biosynthesis: 14, 11
- Folate biosynthesis: 13, 11
- Nicotinate and nicotinamide metabolism: 13, 12
- Cysteine and methionine metabolism: 12, 13
- One carbon pool by folate: 12, 8
- Ubiquinone and other terpenoid-quinone biosynthesis: 12, 11
- Starch and sucrose metabolism: 11, 19
- Vitamin B6 metabolism: 11, 7
- Fructose and mannose metabolism: 10, 13
- Pantothenate and CoA biosynthesis: 10, 11
- Pyruvate metabolism: 10, 12
- Glyoxylate and dicarboxylate metabolism: 10, 13
- Riboflavin metabolism: 9, 6
- Glycerophospholipid metabolism: 9, 8
- Galactose metabolism: 9, 10
- Propanoate metabolism: 8, 10
- Inositol phosphate metabolism: 8, 6
- Peptidoglycan biosynthesis: 7, 5
- Citrate cycle (TCA cycle): 7, 7
- Thiamine metabolism: 7, 7
- Valine, leucine and isoleucine biosynthesis: 7, 5
- Lysine biosynthesis: 7, 4
- Streptomycin biosynthesis: 6, 8
- Primary bile acid biosynthesis: 6, 5
- beta-Alanine metabolism: 5, 7
- Steroid biosynthesis: 5, 2
- Valine, leucine and isoleucine degradation: 5, 3
- Naphthalene degradation: 5, 1
- Aminobenzoate degradation: 5, 5
- Sphingolipid metabolism: 4, 20
- Methane metabolism: 4, 9
- Atrazine degradation: 4, 2
- Geraniol degradation: 4, 3
- D-Glutamine and D-glutamate metabolism: 4, 3
- Phenylalanine metabolism: 4, 4
- Limonene and pinene degradation: 3, 2
- Phosphonate and phosphinate metabolism: 3, 3
- Ascorbate and aldarate metabolism: 3, 4
- Taurine and hypotaurine metabolism: 3, 3
- Retinol metabolism: 3, 1
- Benzoate degradation: 3, 4
- Carbon fixation in photosynthetic organisms: 3, 5
- Polycyclic aromatic hydrocarbon degradation: 3, 2
- Lysine degradation: 3, 2
- Carbon fixation pathways in prokaryotes: 2, 3
- Ether lipid metabolism: 2, 1
- Cyanoamino acid metabolism: 2, 2
- superpathway of chorismate metabolism: 2, 1
- Butanoate metabolism: 2, 6
- sophoraflavanone G biosynthesis: 2, 3
- Glutathione metabolism: 2, 3
- Tryptophan metabolism: 2, 1
- Biotin metabolism: 2, 2
- D-Alanine metabolism: 2, 1
- Xylene degradation: 2, 1
- Carotenoid biosynthesis: 2, 2
- Glycerolipid metabolism: 2, 3
- Zeatin biosynthesis: 2, 1
- long-chain fatty acid activation: 2, 5
- Drug metabolism - other enzymes: 2, 3
- Lipid A-core biosynthesis (E. coli K-12): 2, 0
- superpathway of purines degradation in plants: 1, 1
- superpathway of (Kdo)2-lipid A biosynthesis: 1, 1
- Ethylbenzene degradation: 1, 1
- 2-deoxy-D-glucose 6-phosphate degradation: 1, 1
- pyruvate fermentation to opines: 1, 1
- L-proline biosynthesis II (from arginine): 1, 1
- Steroid hormone biosynthesis: 1, 1
- citrate lyase activation: 1, 1
- Clavulanic acid biosynthesis: 1, 1
- 1,3-propanediol biosynthesis (engineered): 1, 1
- Lipoic acid metabolism: 1, 1
- Tyrosine metabolism: 1, 1
- Indole alkaloid biosynthesis: 1, 1
- DDT degradation: 1, 1
- Phenylpropanoid biosynthesis: 1, 4
- Nitrogen metabolism: 1, 1
- rubber biosynthesis: 1, 1
- heterolactic fermentation: 1, 1
- superpathway of phospholipid biosynthesis II (plants): 1, 1
- ATP biosynthesis: 1, 3
- Dioxin degradation: 1, 1
- Caprolactam degradation: 1, 1
- superpathway of methylglyoxal degradation: 1, 1
- lactose degradation II: 1, 17
- acetoin degradation: 1, 3
- aerobic respiration I (cytochrome c): 1, 2
- L-lysine biosynthesis V: 1, 1
- Sesquiterpenoid and triterpenoid biosynthesis: 1, 1
- sedoheptulose bisphosphate bypass: 1, 3
- Polyketide sugar unit biosynthesis: 1, 1
- Glycosphingolipid biosynthesis - ganglio series: 1, 17
- L-cysteine degradation III: 1, 1
- pentose phosphate pathway (oxidative branch) I: 1, 1
- Monoterpenoid biosynthesis: 1, 2
- 2'-deoxymugineic acid phytosiderophore biosynthesis: 1, 1
- L-leucine degradation I: 1, 0
- superpathway of ergosterol biosynthesis I: 1, 0
- L-isoleucine degradation I: 1, 0

Biomass reaction GramNegativeBiomass auto biomass: 0.00309647 Zn2+ + 0.00309647 Heme + 0.219088 L-Glutamate + 0.00309647 Calomide + 0.375389 L-Leucine + 0.00309647 Putrescine + RNA transcription + 0.0841036 CTP + 0.0175275 TTP + 0.127801 L-Methionine + Protein biosynthesis + 0.154519 L-Phenylalanine + 0.200831 L-Asparagine + 0.00309647 Co2+ + 0.00309647 10-Formyltetrahydrofolate + 0.00309647 Tetrahydrofolate + 0.135407 GTP + 0.352233 L-Valine + 0.00309647 2-Demethylmenaquinone 8 + 0.00309647 Ubiquinone-8 + 0.00309647 NAD + 0.00309647 CoA + 0.00309647 Spermidine + 0.427934 L-Alanine + 0.0250106 Bactoprenyl diphosphate + 0.00309647 Riboflavin + 0.010648 Diisoheptadecanoylphosphatidylethanolamine + 0.285438 L-Lysine + 0.00309647 Fe2+ + 0.010648 Isoheptadecanoylcardiolipin (B. subtilis) + 0.010648 Anteisoheptadecanoylcardiolipin (B. subtilis) + 0.00309647 Pyridoxal phosphate + 0.00309647 ACP + 0.0472019 L-Tryptophan + 0.219088 L-Glutamine + 0.010648 Stearoylcardiolipin (B. subtilis) + 0.184355 L-Proline + 0.010648 phosphatidylethanolamine dioctadecanoyl + 0.0250106 Peptidoglycan polymer (n subunits) + 0.241799 L-Isoleucine + 0.179456 L-Serine + 0.00309647 GSH + DNA replication + 0.010648 Phosphatidylglycerol dioctadecanoyl + 0.00309647 NADP + 0.200831 L-Aspartate + 0.00309647 Ca2+ + 0.0145154 dCTP + 0.0792636 L-Histidine + 0.00309647 Cu2+ + 0.00309647 Mg + 0.50987 Glycine + 0.0908319 UTP + 35.5403 H2O + 0.00309647 FAD + 0.00309647 Siroheme + 0.00309647 Mn2+ + 0.00309647 Menaquinone 8 + 0.0145154 dGTP + 0.00309647 Cl- + 0.00309647 Sulfate + 0.010648 Dianteisoheptadecanoylphosphatidylglycerol + 0.0175275 dATP + 0.00309647 K+ + 0.010648 Diisoheptadecanoylphosphatidylglycerol + 0.00309647 5-Methyltetrahydrofolate + 0.211073 L-Threonine + 0.00309647 fe3 + 0.00309647 TPP + 0.0761465 L-Cysteine + 40.1102 ATP + 0.00309647 S-Adenosyl-L-methionine + 0.010648 Dianteisoheptadecanoylphosphatidylethanolamine + 0.120677 L-Tyrosine + 0.246697 L-Arginine + 0.0250106 core oligosaccharide lipid A => 40 H+ + 0.484604 PPi + 39.9969 Phosphate + 0.00309647 apo-ACP + Biomass + 0.00309647 Dimethylbenzimidazole + 0.0250106 Peptidoglycan polymer (n-1 subunits) + 0.00309647 Cobinamide + 40 ADP